Primary amine metabolism in Salmonella enterica subsp enterica serovar Mbandaka str 2009K 0807
Subsystem of AGORA2 Salmonella enterica subsp enterica serovar Mbandaka str 2009K 0807, a genome-scale metabolic model of Salmonella enterica subsp enterica serovar Mbandaka str 2009K 0807, version 2.01. It holds 3 reactions and 3 genes.

1. Octopamine hydro-lyase (deaminating) (OPMNHL)
   p-Hydroxyphenylethanolamine <-> (4-hydroxyphenyl)acetaldehyde + Ammonium  (cytosol)
   Genes: WP_000427822.1 or SEEM1958_RS08245

2. NADH:trimethylamine-N-oxide oxidoreductase, irreversible (FTMAORi)
   Flavin adenine dinucleotide oxidized + Water + trimethylamine -> Flavin adenine dinucleotide reduced + proton + Trimethylamine N-oxide  (cytosol)
   Genes: SEEM1958_RS00090

3. NADH:trimethylamine-N-oxide oxidorductase, irreversible (NTMAORi)
   2 proton + Nicotinamide adenine dinucleotide - reduced + Trimethylamine N-oxide -> Water + Nicotinamide adenine dinucleotide + trimethylamine  (cytosol)
   Genes: SEEM1958_RS00090